AminoAcids ArgProMetabolism in an organism or community that the file does not name
Subsystem of iTH366_modified_tewari (Nexia23/Plasmodium_abs_FBA), a genome-scale metabolic model of an organism or community that the file does not name. It holds 8 reactions and 8 genes.

reaction | equation | compartment | EC | gene rule | PMID
arginase | L-Arginine + H2O => Ornithine + Urea | cyto | 3.5.3.1 | PFI0320w | -
ornithine aminotransferase | 2-Oxoglutarate + Ornithine => L-Glutamate-5-semialdehyde + L-Glutamate | cyto | 2.6.1.13 | PFF0435w | -
G5SADr | L-Glutamate-5-semialdehyde <=> 1-Pyrroline-5-carboxylate + H2O + H | cyto | - | - | -
pyrroline-5-carboxylate reductase | 1-Pyrroline-5-carboxylate + 2 H + Nicotinamide-adenine-dinucleotide-phosphate-reduced => Nicotinamide-adenine-dinucleotide-phosphate + L-Proline | cyto | 1.5.1.2 | MAL13P1_284 | -
Proline-tRNA ligase | ATP + L-Proline + tRNA-Pro => AMP + Diphosphate + L-Prolyl-tRNA-Pro | cyto | 6.1.1.15 | (PFI1240c) or (PFL0670c) | -
amino-acid N-acetyltransferase | Acetyl-CoA + L-Glutamate => N-Acetyl-L-glutamate + Coenzyme-A + H | cyto | 2.3.1.1 | PFA0465c | -
Arginine-tRNA ligase | L-Arginine + ATP + tRNA-Arg => AMP + L-Arginyl-tRNA-Arg + Diphosphate | cyto | 6.1.1.19 | PFL0900c | -
membrane alanyl aminopeptidase | H2O + L-Prolinylglycine => Glycine + L-Proline | cyto | - | MAL13P1_56 | -